One subsystem of AGORA2 Escherichia coli O157 H7 str H093800014, a genome-scale metabolic model of Escherichia coli O157 H7 str H093800014, version 2.01: 1132 reactions (part 1 of 5).

1. 1,5-Diaminopentane diffusion extracellular to periplasm
   1,5-Diaminopentane [extracellular space] <-> 1,5-Diaminopentane [periplasm]

2. Lysine/Cadaverine antiporter, periplasmatic
   1,5-Diaminopentane [cytosol] + proton [periplasm] + L-lysine [periplasm] <-> 1,5-Diaminopentane [periplasm] + proton [cytosol] + L-lysine [cytosol]

3. L-lysine reversible transport via proton symport, periplasmatic
   proton [periplasm] + L-lysine [periplasm] <-> proton [cytosol] + L-lysine [cytosol]

4. L-lysine transport out via proton antiport (cytoplasm to extracellular), periplasmatic
   proton [periplasm] + L-lysine [cytosol] -> proton [cytosol] + L-lysine [periplasm]

5. L-lysine diffusion extracellular to periplasm
   L-lysine [extracellular space] <-> L-lysine [periplasm]

6. 1,5-Diaminopentane (cadaverine) export, periplasmatic
   1,5-Diaminopentane [cytosol] -> 1,5-Diaminopentane [periplasm]

7. 1-hydroxy S-ibuprofen-glucuronide diffusion extracellular to periplasm
   1-hydroxy S-ibuprofen-glucuronide [extracellular space] <-> 1-hydroxy S-ibuprofen-glucuronide [periplasm]

8. Glucuronate transport in via proton symport (in),1-hydroxy S-ibuprofen-glucuronide, periplasmatic
   1-hydroxy S-ibuprofen-glucuronide [periplasm] + proton [periplasm] -> 1-hydroxy S-ibuprofen-glucuronide [cytosol] + proton [cytosol]

9. beta-glucuronidase reaction product export,1-hydroxy S-ibuprofen, periplasmatic
   1-hydroxy S-ibuprofen [cytosol] -> 1-hydroxy S-ibuprofen [periplasm]

10. 1-hydroxy S-ibuprofen diffusion extracellular to periplasm
   1-hydroxy S-ibuprofen [extracellular space] <-> 1-hydroxy S-ibuprofen [periplasm]

11. 1-OH-midazolam-glucuronide diffusion extracellular to periplasm
   1-OH-midazolam-glucuronide [extracellular space] <-> 1-OH-midazolam-glucuronide [periplasm]

12. Glucuronate transport in via proton symport 1-OH-midazolam-glucuronide, periplasmatic
   1-OH-midazolam-glucuronide [periplasm] + proton [periplasm] -> 1-OH-midazolam-glucuronide [cytosol] + proton [cytosol]

13. beta-glucuronidase reaction product export 1-OH-midazolam, periplasmatic
   1-OH-midazolam [cytosol] -> 1-OH-midazolam [periplasm]

14. 1-OH-midazolam diffusion extracellular to periplasm
   1-OH-midazolam [extracellular space] <-> 1-OH-midazolam [periplasm]

15. 2-Dehydro-3-deoxy-D-gluconate diffusion extracellular to periplasm
   2-Dehydro-3-deoxy-D-gluconate [extracellular space] <-> 2-Dehydro-3-deoxy-D-gluconate [periplasm]

16. 2-dehydro-3-deoxy-D-gluconate transport via proton symport, reversible, periplasmatic
   2-Dehydro-3-deoxy-D-gluconate [periplasm] + proton [periplasm] <-> 2-Dehydro-3-deoxy-D-gluconate [cytosol] + proton [cytosol]

17. 2-Demethylmenaquinone 8 diffusion extracellular to periplasm
   2-Demethylmenaquinone 8 [extracellular space] <-> 2-Demethylmenaquinone 8 [periplasm]

18. 2-Demethylmenaquinone 8 uptake via ABC transporter, periplasmatic
   2-Demethylmenaquinone 8 [periplasm] + ATP [cytosol] + Water [cytosol] -> 2-Demethylmenaquinone 8 [cytosol] + ADP [cytosol] + proton [cytosol] + hydrogenphosphate [cytosol]

19. 2-hydroxy-atorvastatin-acyl-glucuronide diffusion extracellular to periplasm
   2-hydroxy-atorvastatin-acyl-glucuronide [extracellular space] <-> 2-hydroxy-atorvastatin-acyl-glucuronide [periplasm]

20. Glucuronate transport in via proton symport 2-hydroxy-atorvastatin-acyl-glucuronide, periplasmatic
   2-hydroxy-atorvastatin-acyl-glucuronide [periplasm] + proton [periplasm] -> 2-hydroxy-atorvastatin-acyl-glucuronide [cytosol] + proton [cytosol]

21. beta-glucuronidase reaction product export 2-hydroxy-atorvastatin-acid / ortho-hydroxy-atorvastatin acid, periplasmatic
   2-hydroxy-atorvastatin-acid / ortho-hydroxy-atorvastatin acid [cytosol] -> 2-hydroxy-atorvastatin-acid / ortho-hydroxy-atorvastatin acid [periplasm]

22. 2-hydroxy-atorvastatin-acid / ortho-hydroxy-atorvastatin acid diffusion extracellular to periplasm
   2-hydroxy-atorvastatin-acid / ortho-hydroxy-atorvastatin acid [extracellular space] <-> 2-hydroxy-atorvastatin-acid / ortho-hydroxy-atorvastatin acid [periplasm]

23. 2-hydroxy-atorvastatin-lactone-glucuronide diffusion extracellular to periplasm
   2-hydroxy-atorvastatin-lactone-glucuronide [extracellular space] <-> 2-hydroxy-atorvastatin-lactone-glucuronide [periplasm]

24. Glucuronate transport in via proton symport 2-hydroxy-atorvastatin-lactone-glucuronide, periplasmatic
   2-hydroxy-atorvastatin-lactone-glucuronide [periplasm] + proton [periplasm] -> 2-hydroxy-atorvastatin-lactone-glucuronide [cytosol] + proton [cytosol]

25. beta-glucuronidase reaction product export 2-hydroxy-atorvastatin-lactone / ortho-hydroxy-atorvastatin lactone, periplasmatic
   2-hydroxy-atorvastatin-lactone / ortho-hydroxy-atorvastatin lactone [cytosol] -> 2-hydroxy-atorvastatin-lactone / ortho-hydroxy-atorvastatin lactone [periplasm]

26. 2-hydroxy-atorvastatin-lactone / ortho-hydroxy-atorvastatin lactone diffusion extracellular to periplasm
   2-hydroxy-atorvastatin-lactone / ortho-hydroxy-atorvastatin lactone [extracellular space] <-> 2-hydroxy-atorvastatin-lactone / ortho-hydroxy-atorvastatin lactone [periplasm]

27. 2-hydroxy S-ibuprofen-glucuronide diffusion extracellular to periplasm
   2-hydroxy S-ibuprofen-glucuronide [extracellular space] <-> 2-hydroxy S-ibuprofen-glucuronide [periplasm]

28. Glucuronate transport in via proton symport (in),2-hydroxy S-ibuprofen-glucuronide, periplasmatic
   2-hydroxy S-ibuprofen-glucuronide [periplasm] + proton [periplasm] -> 2-hydroxy S-ibuprofen-glucuronide [cytosol] + proton [cytosol]

29. beta-glucuronidase reaction product export,2-hydroxy-S-ibuprofen, periplasmatic
   2-hydroxy-S-ibuprofen [cytosol] -> 2-hydroxy-S-ibuprofen [periplasm]

30. 2-hydroxy-S-ibuprofen diffusion extracellular to periplasm
   2-hydroxy-S-ibuprofen [extracellular space] <-> 2-hydroxy-S-ibuprofen [periplasm]

31. 2-Oxobutanoate diffusion extracellular to periplasm
   2-Oxobutanoate [extracellular space] <-> 2-Oxobutanoate [periplasm]

32. 2-Oxobutanoate transport via proton symport, reversible, periplasmatic
   2-Oxobutanoate [periplasm] + proton [periplasm] <-> 2-Oxobutanoate [cytosol] + proton [cytosol]

33. 2-Hydroxy Carbamazepine Glucuronide diffusion extracellular to periplasm
   2-Hydroxy Carbamazepine Glucuronide [extracellular space] <-> 2-Hydroxy Carbamazepine Glucuronide [periplasm]

34. Glucuronate transport in via proton symport 2-Hydroxy Carbamazepine Glucuronide, periplasmatic
   2-Hydroxy Carbamazepine Glucuronide [periplasm] + proton [periplasm] -> 2-Hydroxy Carbamazepine Glucuronide [cytosol] + proton [cytosol]

35. beta-glucuronidase reaction product export 2-Hydroxycarbamazepine, periplasmatic
   2-Hydroxycarbamazepine [cytosol] -> 2-Hydroxycarbamazepine [periplasm]

36. 2-Hydroxycarbamazepine diffusion extracellular to periplasm
   2-Hydroxycarbamazepine [extracellular space] <-> 2-Hydroxycarbamazepine [periplasm]

37. 2-Hydroxymetronidazole Glucuronide diffusion extracellular to periplasm
   2-Hydroxymetronidazole Glucuronide [extracellular space] <-> 2-Hydroxymetronidazole Glucuronide [periplasm]

38. Glucuronate transport in via proton symport 2-Hydroxymetronidazole Glucuronide, periplasmatic
   2-Hydroxymetronidazole Glucuronide [periplasm] + proton [periplasm] -> 2-Hydroxymetronidazole Glucuronide [cytosol] + proton [cytosol]

39. beta-glucuronidase reaction product export 2-Hydroxymetronidazole, periplasmatic
   2-Hydroxymetronidazole [cytosol] -> 2-Hydroxymetronidazole [periplasm]

40. 2-Hydroxymetronidazole diffusion extracellular to periplasm
   2-Hydroxymetronidazole [extracellular space] <-> 2-Hydroxymetronidazole [periplasm]

41. L-dopa diffusion extracellular to periplasm
   L-dopa [extracellular space] <-> L-dopa [periplasm]

42. L-Dopa/Dopamine antiport, periplasmatic
   L-dopa [periplasm] + Dopamine [cytosol] <-> L-dopa [cytosol] + Dopamine [periplasm]

43. Dopamine diffusion extracellular to periplasm
   Dopamine [extracellular space] <-> Dopamine [periplasm]

44. 3-hydroxy S-ibuprofen-glucuronide diffusion extracellular to periplasm
   3-hydroxy S-ibuprofen-glucuronide [extracellular space] <-> 3-hydroxy S-ibuprofen-glucuronide [periplasm]

45. Glucuronate transport in via proton symport (in),3-hydroxy S-ibuprofen-glucuronide, periplasmatic
   3-hydroxy S-ibuprofen-glucuronide [periplasm] + proton [periplasm] -> 3-hydroxy S-ibuprofen-glucuronide [cytosol] + proton [cytosol]

46. beta-glucuronidase reaction product export,3-hydroxy S-ibuprofen, periplasmatic
   3-hydroxy S-ibuprofen [cytosol] -> 3-hydroxy S-ibuprofen [periplasm]

47. 3-hydroxy S-ibuprofen diffusion extracellular to periplasm
   3-hydroxy S-ibuprofen [extracellular space] <-> 3-hydroxy S-ibuprofen [periplasm]

48. beta-glucuronidase reaction product export 3-methoxy-acetaminophen, periplasmatic
   3-methoxy-acetaminophen [cytosol] -> 3-methoxy-acetaminophen [periplasm]

49. 3-methoxy-acetaminophen diffusion extracellular to periplasm
   3-methoxy-acetaminophen [extracellular space] <-> 3-methoxy-acetaminophen [periplasm]

50. 3-Hydroxy Carbamazepine Glucuronide diffusion extracellular to periplasm
   3-Hydroxy Carbamazepine Glucuronide [extracellular space] <-> 3-Hydroxy Carbamazepine Glucuronide [periplasm]

51. Glucuronate transport in via proton symport 3-Hydroxy Carbamazepine Glucuronide, periplasmatic
   3-Hydroxy Carbamazepine Glucuronide [periplasm] + proton [periplasm] -> 3-Hydroxy Carbamazepine Glucuronide [cytosol] + proton [cytosol]

52. beta-glucuronidase reaction product export 3-Hydroxycarbamazepine, periplasmatic
   3-Hydroxycarbamazepine [cytosol] -> 3-Hydroxycarbamazepine [periplasm]

53. 3-Hydroxycarbamazepine diffusion extracellular to periplasm
   3-Hydroxycarbamazepine [extracellular space] <-> 3-Hydroxycarbamazepine [periplasm]

54. 3-Hydroxydesloratadine Glucuronide diffusion extracellular to periplasm
   3-Hydroxydesloratadine Glucuronide [extracellular space] <-> 3-Hydroxydesloratadine Glucuronide [periplasm]

55. Glucuronate transport in via proton symport 3-Hydroxydesloratadine Glucuronide, periplasmatic
   3-Hydroxydesloratadine Glucuronide [periplasm] + proton [periplasm] -> 3-Hydroxydesloratadine Glucuronide [cytosol] + proton [cytosol]

56. beta-glucuronidase reaction product export 3-Hydroxydesloratadine, periplasmatic
   3-Hydroxydesloratadine [cytosol] -> 3-Hydroxydesloratadine [periplasm]

57. 3-Hydroxydesloratadine diffusion extracellular to periplasm
   3-Hydroxydesloratadine [extracellular space] <-> 3-Hydroxydesloratadine [periplasm]

58. 3-Hydroxy N-Desethylamiodarone Glucuronide (3-Hydroxy_MDEA_Glc) (M15) diffusion extracellular to periplasm
   3-Hydroxy N-Desethylamiodarone Glucuronide (3-Hydroxy_MDEA_Glc) (M15) [extracellular space] <-> 3-Hydroxy N-Desethylamiodarone Glucuronide (3-Hydroxy_MDEA_Glc) (M15) [periplasm]

59. Glucuronate transport in via proton symport 3-Hydroxy N-Desethylamiodarone Glucuronide (3-Hydroxy_MDEA_Glc) (M15), periplasmatic
   3-Hydroxy N-Desethylamiodarone Glucuronide (3-Hydroxy_MDEA_Glc) (M15) [periplasm] + proton [periplasm] -> 3-Hydroxy N-Desethylamiodarone Glucuronide (3-Hydroxy_MDEA_Glc) (M15) [cytosol] + proton [cytosol]

60. beta-glucuronidase reaction product export 3-Hydroxy N-Desethylamiodarone (3-Hydroxy_MDEA) (M8), periplasmatic
   3-Hydroxy N-Desethylamiodarone (3-Hydroxy_MDEA) (M8) [cytosol] -> 3-Hydroxy N-Desethylamiodarone (3-Hydroxy_MDEA) (M8) [periplasm]

61. 3-Hydroxy N-Desethylamiodarone (3-Hydroxy_MDEA) (M8) diffusion extracellular to periplasm
   3-Hydroxy N-Desethylamiodarone (3-Hydroxy_MDEA) (M8) [extracellular space] <-> 3-Hydroxy N-Desethylamiodarone (3-Hydroxy_MDEA) (M8) [periplasm]

62. 3-Hydroxymorphinan O-Glucuronide diffusion extracellular to periplasm
   3-Hydroxymorphinan O-Glucuronide [extracellular space] <-> 3-Hydroxymorphinan O-Glucuronide [periplasm]

63. Glucuronate transport in via proton symport 3-Hydroxymorphinan O-Glucuronide, periplasmatic
   3-Hydroxymorphinan O-Glucuronide [periplasm] + proton [periplasm] -> 3-Hydroxymorphinan O-Glucuronide [cytosol] + proton [cytosol]

64. beta-glucuronidase reaction product export 3-Hydroxymorphinan, periplasmatic
   3-Hydroxymorphinan [cytosol] -> 3-Hydroxymorphinan [periplasm]

65. 3-Hydroxymorphinan diffusion extracellular to periplasm
   3-Hydroxymorphinan [extracellular space] <-> 3-Hydroxymorphinan [periplasm]

66. 4-Aminobutanoate diffusion extracellular to periplasm
   4-Aminobutanoate [extracellular space] <-> 4-Aminobutanoate [periplasm]

67. 4-aminobutyrate reversible transport in via proton symport, irreversible, periplasmatic
   4-Aminobutanoate [periplasm] + proton [periplasm] -> 4-Aminobutanoate [cytosol] + proton [cytosol]

68. 4-aminobutyrate/glutamate antiport, periplasmatic
   4-Aminobutanoate [cytosol] + L-glutamate [periplasm] <-> 4-Aminobutanoate [periplasm] + L-glutamate [cytosol]

69. 4-Aminobenzoate diffusion extracellular to periplasm
   4-Aminobenzoate [extracellular space] <-> 4-Aminobenzoate [periplasm]

70. 4-aminobenzoic acid transport via proton symport, periplasmatic
   4-Aminobenzoate [periplasm] + proton [periplasm] -> 4-Aminobenzoate [cytosol] + proton [cytosol]

71. 4-Dehydroxytempol 1-O-Glucuronide diffusion extracellular to periplasm
   4-Dehydroxytempol 1-O-Glucuronide [extracellular space] <-> 4-Dehydroxytempol 1-O-Glucuronide [periplasm]

72. Glucuronate transport in via proton symport 4-Dehydroxytempol 1-O-Glucuronide, periplasmatic
   4-Dehydroxytempol 1-O-Glucuronide [periplasm] + proton [periplasm] -> 4-Dehydroxytempol 1-O-Glucuronide [cytosol] + proton [cytosol]

73. beta-glucuronidase reaction product export 4-Dehydroxytempol, periplasmatic
   4-Dehydroxytempol [cytosol] -> 4-Dehydroxytempol [periplasm]

74. 4-Dehydroxytempol diffusion extracellular to periplasm
   4-Dehydroxytempol [extracellular space] <-> 4-Dehydroxytempol [periplasm]

75. 4-OH-midazolam-glucuronide diffusion extracellular to periplasm
   4-OH-midazolam-glucuronide [extracellular space] <-> 4-OH-midazolam-glucuronide [periplasm]

76. Glucuronate transport in via proton symport 4-OH-midazolam-glucuronide, periplasmatic
   4-OH-midazolam-glucuronide [periplasm] + proton [periplasm] -> 4-OH-midazolam-glucuronide [cytosol] + proton [cytosol]

77. beta-glucuronidase reaction product export 4-OH-midazolam, periplasmatic
   4-OH-midazolam [cytosol] -> 4-OH-midazolam [periplasm]

78. 4-OH-midazolam diffusion extracellular to periplasm
   4-OH-midazolam [extracellular space] <-> 4-OH-midazolam [periplasm]

79. 4-Hydroxydiclofenac Glucuronide diffusion extracellular to periplasm
   4-Hydroxydiclofenac Glucuronide [extracellular space] <-> 4-Hydroxydiclofenac Glucuronide [periplasm]

80. Glucuronate transport in via proton symport 4-Hydroxydiclofenac Glucuronide, periplasmatic
   4-Hydroxydiclofenac Glucuronide [periplasm] + proton [periplasm] -> 4-Hydroxydiclofenac Glucuronide [cytosol] + proton [cytosol]

81. beta-glucuronidase reaction product export 4-Hydroxydiclofenac, periplasmatic
   4-Hydroxydiclofenac [cytosol] -> 4-Hydroxydiclofenac [periplasm]

82. 4-Hydroxydiclofenac diffusion extracellular to periplasm
   4-Hydroxydiclofenac [extracellular space] <-> 4-Hydroxydiclofenac [periplasm]

83. 4-Hydroxybenzyl Ketoprofen Glucuronide diffusion extracellular to periplasm
   4-Hydroxybenzyl Ketoprofen Glucuronide [extracellular space] <-> 4-Hydroxybenzyl Ketoprofen Glucuronide [periplasm]

84. Glucuronate transport in via proton symport 4-Hydroxybenzyl Ketoprofen Glucuronide, periplasmatic
   4-Hydroxybenzyl Ketoprofen Glucuronide [periplasm] + proton [periplasm] -> 4-Hydroxybenzyl Ketoprofen Glucuronide [cytosol] + proton [cytosol]

85. beta-glucuronidase reaction product export 4-Hydroxybenzyl Ketoprofen, periplasmatic
   4-Hydroxybenzyl Ketoprofen [cytosol] -> 4-Hydroxybenzyl Ketoprofen [periplasm]

86. 4-Hydroxybenzyl Ketoprofen diffusion extracellular to periplasm
   4-Hydroxybenzyl Ketoprofen [extracellular space] <-> 4-Hydroxybenzyl Ketoprofen [periplasm]

87. 4-Hydroxy Levamisole Glucuronide diffusion extracellular to periplasm
   4-Hydroxy Levamisole Glucuronide [extracellular space] <-> 4-Hydroxy Levamisole Glucuronide [periplasm]

88. Glucuronate transport in via proton symport 4-Hydroxy Levamisole Glucuronide, periplasmatic
   4-Hydroxy Levamisole Glucuronide [periplasm] + proton [periplasm] -> 4-Hydroxy Levamisole Glucuronide [cytosol] + proton [cytosol]

89. beta-glucuronidase reaction product export 4-Hydroxy Levamisole (M1), periplasmatic
   4-Hydroxy Levamisole (M1) [cytosol] -> 4-Hydroxy Levamisole (M1) [periplasm]

90. 4-Hydroxy Levamisole (M1) diffusion extracellular to periplasm
   4-Hydroxy Levamisole (M1) [extracellular space] <-> 4-Hydroxy Levamisole (M1) [periplasm]

91. 4-Hydroxymethamphetamine Glucuronide diffusion extracellular to periplasm
   4-Hydroxymethamphetamine Glucuronide [extracellular space] <-> 4-Hydroxymethamphetamine Glucuronide [periplasm]

92. Glucuronate transport in via proton symport 4-Hydroxymethamphetamine Glucuronide, periplasmatic
   4-Hydroxymethamphetamine Glucuronide [periplasm] + proton [periplasm] -> 4-Hydroxymethamphetamine Glucuronide [cytosol] + proton [cytosol]

93. beta-glucuronidase reaction product export 4-Hydroxymethamphetamine, periplasmatic
   4-Hydroxymethamphetamine [cytosol] -> 4-Hydroxymethamphetamine [periplasm]

94. 4-Hydroxymethamphetamine diffusion extracellular to periplasm
   4-Hydroxymethamphetamine [extracellular space] <-> 4-Hydroxymethamphetamine [periplasm]

95. 4-Hydroxypropranolol Glucuronide diffusion extracellular to periplasm
   4-Hydroxypropranolol Glucuronide [extracellular space] <-> 4-Hydroxypropranolol Glucuronide [periplasm]

96. Glucuronate transport in via proton symport 4-Hydroxypropranolol Glucuronide, periplasmatic
   4-Hydroxypropranolol Glucuronide [periplasm] + proton [periplasm] -> 4-Hydroxypropranolol Glucuronide [cytosol] + proton [cytosol]

97. beta-glucuronidase reaction product export 4-Hydroxypropanolol, periplasmatic
   4-Hydroxypropanolol [cytosol] -> 4-Hydroxypropanolol [periplasm]

98. 4-Hydroxypropanolol diffusion extracellular to periplasm
   4-Hydroxypropanolol [extracellular space] <-> 4-Hydroxypropanolol [periplasm]

99. 4-Hydroxy Triazolam Glucuronide diffusion extracellular to periplasm
   4-Hydroxy Triazolam Glucuronide [extracellular space] <-> 4-Hydroxy Triazolam Glucuronide [periplasm]

100. Glucuronate transport in via proton symport 4-Hydroxy Triazolam Glucuronide, periplasmatic
   4-Hydroxy Triazolam Glucuronide [periplasm] + proton [periplasm] -> 4-Hydroxy Triazolam Glucuronide [cytosol] + proton [cytosol]

101. beta-glucuronidase reaction product export 4-Hydroxytriazolam, periplasmatic
   4-Hydroxytriazolam [cytosol] -> 4-Hydroxytriazolam [periplasm]

102. 4-Hydroxytriazolam diffusion extracellular to periplasm
   4-Hydroxytriazolam [extracellular space] <-> 4-Hydroxytriazolam [periplasm]

103. 4-Hydroxyvoriconazole Glucuronide diffusion extracellular to periplasm
   4-Hydroxyvoriconazole Glucuronide [extracellular space] <-> 4-Hydroxyvoriconazole Glucuronide [periplasm]

104. Glucuronate transport in via proton symport 4-Hydroxyvoriconazole Glucuronide, periplasmatic
   4-Hydroxyvoriconazole Glucuronide [periplasm] + proton [periplasm] -> 4-Hydroxyvoriconazole Glucuronide [cytosol] + proton [cytosol]

105. beta-glucuronidase reaction product export 4-Hydroxyvoriconazole, periplasmatic
   4-Hydroxyvoriconazole [cytosol] -> 4-Hydroxyvoriconazole [periplasm]

106. 4-Hydroxyvoriconazole diffusion extracellular to periplasm
   4-Hydroxyvoriconazole [extracellular space] <-> 4-Hydroxyvoriconazole [periplasm]

107. 5-aminosalicylic acid (Mesalamine) diffusion extracellular to periplasm
   5-Aminosalicylic Acid (Mesalamine) [extracellular space] <-> 5-Aminosalicylic Acid (Mesalamine) [periplasm]

108. 5-aminosalicylic acid permease, periplasmatic
   5-Aminosalicylic Acid (Mesalamine) [periplasm] <-> 5-Aminosalicylic Acid (Mesalamine) [cytosol]

109. 5-Fluorouracil diffusion extracellular to periplasm
   5-Fluorouracil [extracellular space] <-> 5-Fluorouracil [periplasm]

110. 5-Fluorouracil transport via Faciliated Diffusion, periplasmatic
   5-Fluorouracil [periplasm] <-> 5-Fluorouracil [cytosol]

111. 5-Methyltetrahydrofolate diffusion extracellular to periplasm
   5-Methyltetrahydrofolate [extracellular space] <-> 5-Methyltetrahydrofolate [periplasm]

112. 5-hydroxy-fluvastatin-glucuronide diffusion extracellular to periplasm
   5-hydroxy-fluvastatin-glucuronide [extracellular space] <-> 5-hydroxy-fluvastatin-glucuronide [periplasm]

113. Glucuronate transport in via proton symport 5-hydroxy-fluvastatin-glucuronide, periplasmatic
   5-hydroxy-fluvastatin-glucuronide [periplasm] + proton [periplasm] -> 5-hydroxy-fluvastatin-glucuronide [cytosol] + proton [cytosol]

114. beta-glucuronidase reaction product export 5-hydroxy-fluvastatin, periplasmatic
   5-hydroxy-fluvastatin [cytosol] -> 5-hydroxy-fluvastatin [periplasm]

115. 5-hydroxy-fluvastatin diffusion extracellular to periplasm
   5-hydroxy-fluvastatin [extracellular space] <-> 5-hydroxy-fluvastatin [periplasm]

116. 5-Hydroxy-Sulfapyridine-O-Glucuronide diffusion extracellular to periplasm
   5-Hydroxy-Sulfapyridine-O-Glucuronide [extracellular space] <-> 5-Hydroxy-Sulfapyridine-O-Glucuronide [periplasm]

117. Glucuronate transport in via proton symport 5-Hydroxy-Sulfapyridine-O-Glucuronide, periplasmatic
   5-Hydroxy-Sulfapyridine-O-Glucuronide [periplasm] + proton [periplasm] -> 5-Hydroxy-Sulfapyridine-O-Glucuronide [cytosol] + proton [cytosol]

118. beta-glucuronidase reaction product export 5-Hydroxy-Sulfapyridine, periplasmatic
   5-Hydroxy-Sulfapyridine [cytosol] -> 5-Hydroxy-Sulfapyridine [periplasm]

119. 5-Hydroxy-Sulfapyridine diffusion extracellular to periplasm
   5-Hydroxy-Sulfapyridine [extracellular space] <-> 5-Hydroxy-Sulfapyridine [periplasm]

120. 6-beta-OH-gliclazide-glucuronide diffusion extracellular to periplasm
   6-beta-OH-gliclazide-glucuronide [extracellular space] <-> 6-beta-OH-gliclazide-glucuronide [periplasm]

121. Glucuronate transport in via proton symport 6-beta-OH-gliclazide-glucuronide, periplasmatic
   6-beta-OH-gliclazide-glucuronide [periplasm] + proton [periplasm] -> 6-beta-OH-gliclazide-glucuronide [cytosol] + proton [cytosol]

122. beta-glucuronidase reaction product export 6-beta-OH-gliclazide, periplasmatic
   6-beta-OH-gliclazide [cytosol] -> 6-beta-OH-gliclazide [periplasm]

123. 6-beta-OH-gliclazide diffusion extracellular to periplasm
   6-beta-OH-gliclazide [extracellular space] <-> 6-beta-OH-gliclazide [periplasm]

124. 6-hydroxy-fluvastatin-glucuronide diffusion extracellular to periplasm
   6-hydroxy-fluvastatin-glucuronide [extracellular space] <-> 6-hydroxy-fluvastatin-glucuronide [periplasm]

125. Glucuronate transport in via proton symport 6-hydroxy-fluvastatin-glucuronide, periplasmatic
   6-hydroxy-fluvastatin-glucuronide [periplasm] + proton [periplasm] -> 6-hydroxy-fluvastatin-glucuronide [cytosol] + proton [cytosol]

126. beta-glucuronidase reaction product export 6-hydroxy-fluvastatin, periplasmatic
   6-hydroxy-fluvastatin [cytosol] -> 6-hydroxy-fluvastatin [periplasm]

127. 6-hydroxy-fluvastatin diffusion extracellular to periplasm
   6-hydroxy-fluvastatin [extracellular space] <-> 6-hydroxy-fluvastatin [periplasm]

128. 7-Aminoclonazepam diffusion extracellular to periplasm
   7-Aminoclonazepam [extracellular space] <-> 7-Aminoclonazepam [periplasm]

129. 7-beta-OH-gliclazide-glucuronide diffusion extracellular to periplasm
   7-beta-OH-gliclazide-glucuronide [extracellular space] <-> 7-beta-OH-gliclazide-glucuronide [periplasm]

130. Glucuronate transport in via proton symport (in),7-beta-OH-gliclazide-glucuronide, periplasmatic
   7-beta-OH-gliclazide-glucuronide [periplasm] + proton [periplasm] -> 7-beta-OH-gliclazide-glucuronide [cytosol] + proton [cytosol]

131. beta-glucuronidase reaction product export,7-beta-OH-gliclazide, periplasmatic
   7-beta-OH-gliclazide [cytosol] -> 7-beta-OH-gliclazide [periplasm]

132. 7-beta-OH-gliclazide diffusion extracellular to periplasm
   7-beta-OH-gliclazide [extracellular space] <-> 7-beta-OH-gliclazide [periplasm]

133. 7-Dehydrochenodeoxycholate diffusion extracellular to periplasm
   7-Dehydrochenodeoxycholate [extracellular space] <-> 7-Dehydrochenodeoxycholate [periplasm]

134. 3alpha,12alpha-Dihydroxy-7-oxo-5beta-cholanate diffusion extracellular to periplasm
   3alpha,12alpha-Dihydroxy-7-oxo-5beta-cholanate [extracellular space] <-> 3alpha,12alpha-Dihydroxy-7-oxo-5beta-cholanate [periplasm]

135. Bile acid transport, 7-Dehydrocholate, periplasmatic
   3alpha,12alpha-Dihydroxy-7-oxo-5beta-cholanate [periplasm] + proton [periplasm] <-> 3alpha,12alpha-Dihydroxy-7-oxo-5beta-cholanate [cytosol] + proton [cytosol]

136. 7-hydroxy-Efavirenz Glucuronide diffusion extracellular to periplasm
   7-hydroxy-Efavirenz Glucuronide [extracellular space] <-> 7-hydroxy-Efavirenz Glucuronide [periplasm]

137. Glucuronate transport in via proton symport 7-hydroxy-Efavirenz Glucuronide, periplasmatic
   7-hydroxy-Efavirenz Glucuronide [periplasm] + proton [periplasm] -> 7-hydroxy-Efavirenz Glucuronide [cytosol] + proton [cytosol]

138. beta-glucuronidase reaction product export 7-hydroxy-Efavirenz, periplasmatic
   7-hydroxy-Efavirenz [cytosol] -> 7-hydroxy-Efavirenz [periplasm]

139. 7-hydroxy-Efavirenz diffusion extracellular to periplasm
   7-hydroxy-Efavirenz [extracellular space] <-> 7-hydroxy-Efavirenz [periplasm]

140. 8,14-Dihydroxyefavirenz Glucuronide diffusion extracellular to periplasm
   8,14-Dihydroxyefavirenz Glucuronide [extracellular space] <-> 8,14-Dihydroxyefavirenz Glucuronide [periplasm]

141. Glucuronate transport in via proton symport 8 14-Dihydroxyefavirenz Glucuronide, periplasmatic
   8,14-Dihydroxyefavirenz Glucuronide [periplasm] + proton [periplasm] -> 8,14-Dihydroxyefavirenz Glucuronide [cytosol] + proton [cytosol]

142. beta-glucuronidase reaction product export 8 14-Dihydroxyefavirenz, periplasmatic
   8,14-Dihydroxyefavirenz [cytosol] -> 8,14-Dihydroxyefavirenz [periplasm]

143. 8,14-Dihydroxyefavirenz diffusion extracellular to periplasm
   8,14-Dihydroxyefavirenz [extracellular space] <-> 8,14-Dihydroxyefavirenz [periplasm]

144. 8-hydroxy-Efavirenz Glucuronide diffusion extracellular to periplasm
   8-hydroxy-Efavirenz Glucuronide [extracellular space] <-> 8-hydroxy-Efavirenz Glucuronide [periplasm]

145. Glucuronate transport in via proton symport 8-hydroxy-Efavirenz Glucuronide, periplasmatic
   8-hydroxy-Efavirenz Glucuronide [periplasm] + proton [periplasm] -> 8-hydroxy-Efavirenz Glucuronide [cytosol] + proton [cytosol]

146. beta-glucuronidase reaction product export 8-hydroxy-Efavirenz, periplasmatic
   8-hydroxy-Efavirenz [cytosol] -> 8-hydroxy-Efavirenz [periplasm]

147. 8-hydroxy-Efavirenz diffusion extracellular to periplasm
   8-hydroxy-Efavirenz [extracellular space] <-> 8-hydroxy-Efavirenz [periplasm]

148. N-Acetyl-5-Aminosalicylic Acid permease, periplasmatic
   N-Acetyl-5-Aminosalicylic Acid [cytosol] <-> N-Acetyl-5-Aminosalicylic Acid [periplasm]

149. N-Acetyl-5-Aminosalicylic Acid diffusion extracellular to periplasm
   N-Acetyl-5-Aminosalicylic Acid [extracellular space] <-> N-Acetyl-5-Aminosalicylic Acid [periplasm]

150. acetaldehyde diffusion extracellular to periplasm
   Acetaldehyde [extracellular space] <-> Acetaldehyde [periplasm]

151. Acetaldehyde Reversible Transport, periplasmatic
   Acetaldehyde [periplasm] <-> Acetaldehyde [cytosol]

152. N-acetyl-D-glucosamine diffusion extracellular to periplasm
   N-acetyl-D-glucosamine [extracellular space] <-> N-acetyl-D-glucosamine [periplasm]

153. N-Acetyl-D-glucosamine transport via PEP:Pyr PTS, periplasmatic
   N-acetyl-D-glucosamine [periplasm] + Phosphoenolpyruvate [cytosol] -> N-acetyl-D-glucosamine 6-phosphate(2-) [cytosol] + Pyruvate [cytosol]

154. N-Acetylisoniazid permease, periplasmatic
   N-Acetylisoniazid [cytosol] <-> N-Acetylisoniazid [periplasm]

155. N-Acetylisoniazid diffusion extracellular to periplasm
   N-Acetylisoniazid [extracellular space] <-> N-Acetylisoniazid [periplasm]

156. Acetaminophen glucuronide diffusion extracellular to periplasm
   Acetaminophen glucuronide [extracellular space] <-> Acetaminophen glucuronide [periplasm]

157. Glucuronate transport in via proton symport Acetaminophen glucuronide, periplasmatic
   Acetaminophen glucuronide [periplasm] + proton [periplasm] -> Acetaminophen glucuronide [cytosol] + proton [cytosol]

158. Acetaminophen Glucuronide diffusion extracellular to periplasm
   Acetaminophen Glucuronide [extracellular space] <-> Acetaminophen Glucuronide [periplasm]

159. Glucuronate transport in via proton symport Acetaminophen Glucuronide, periplasmatic
   Acetaminophen Glucuronide [periplasm] + proton [periplasm] -> Acetaminophen Glucuronide [cytosol] + proton [cytosol]

160. beta-glucuronidase reaction product export Acetaminophen, periplasmatic
   acetaminophen/ paracetamol [cytosol] -> acetaminophen/ paracetamol [periplasm]

161. acetaminophen/ paracetamol diffusion extracellular to periplasm
   acetaminophen/ paracetamol [extracellular space] <-> acetaminophen/ paracetamol [periplasm]

162. N-acetylneuraminate diffusion extracellular to periplasm
   N-acetylneuraminate [extracellular space] <-> N-acetylneuraminate [periplasm]

163. N-acetylneuraminic acid uptake via ABC transporter, periplasmatic
   N-acetylneuraminate [periplasm] + ATP [cytosol] + Water [cytosol] -> N-acetylneuraminate [cytosol] + ADP [cytosol] + proton [cytosol] + hydrogenphosphate [cytosol]

164. Acetyl 4-Aminobenzoylglycine Glucuronide diffusion extracellular to periplasm
   Acetyl 4-Aminobenzoylglycine Glucuronide [extracellular space] <-> Acetyl 4-Aminobenzoylglycine Glucuronide [periplasm]

165. Glucuronate transport in via proton symport Acetyl 4-Aminobenzoylglycine Glucuronide, periplasmatic
   Acetyl 4-Aminobenzoylglycine Glucuronide [periplasm] + proton [periplasm] -> Acetyl 4-Aminobenzoylglycine Glucuronide [cytosol] + proton [cytosol]

166. beta-glucuronidase reaction product export Acetyl 4-Aminobenzoylglycine, periplasmatic
   Acetyl 4-Aminobenzoylglycine [cytosol] -> Acetyl 4-Aminobenzoylglycine [periplasm]

167. Acetyl 4-Aminobenzoylglycine diffusion extracellular to periplasm
   Acetyl 4-Aminobenzoylglycine [extracellular space] <-> Acetyl 4-Aminobenzoylglycine [periplasm]

168. acetate diffusion extracellular to periplasm
   Acetate [extracellular space] <-> Acetate [periplasm]

169. acetate transporter, periplasmatic
   Acetate [periplasm] <-> Acetate [cytosol]

170. Adenosine diffusion extracellular to periplasm
   Adenosine [extracellular space] <-> Adenosine [periplasm]

171. Adenosine Transport Cnt3, periplasmatic
   Adenosine [periplasm] + proton [periplasm] <-> Adenosine [cytosol] + proton [cytosol]

172. Adenosylcobalamin diffusion extracellular to periplasm
   Adenosylcobalamin [extracellular space] <-> Adenosylcobalamin [periplasm]

173. Adenosylcobalamin transport via ABC system, periplasmatic
   Adenosylcobalamin [periplasm] + ATP [cytosol] + Water [cytosol] -> Adenosylcobalamin [cytosol] + ADP [cytosol] + proton [cytosol] + hydrogenphosphate [cytosol]

174. Release of B12 by SIMPle Diffusion, periplasmatic
   Adenosylcobalamin [cytosol] -> Adenosylcobalamin [periplasm]

175. 2-Oxoglutarate diffusion extracellular to periplasm
   2-Oxoglutarate [extracellular space] <-> 2-Oxoglutarate [periplasm]

176. 2-oxoglutarate reversible transport via symport, periplasmatic
   2-Oxoglutarate [periplasm] + proton [periplasm] <-> 2-Oxoglutarate [cytosol] + proton [cytosol]

177. L-alanyl-L-aspartate diffusion extracellular to periplasm
   L-alanyl-L-aspartate [extracellular space] <-> L-alanyl-L-aspartate [periplasm]

178. L-alanyl-L-aspartate transport via ABC system, periplasmatic
   L-alanyl-L-aspartate [periplasm] + ATP [cytosol] + Water [cytosol] -> ADP [cytosol] + L-alanyl-L-aspartate [cytosol] + proton [cytosol] + hydrogenphosphate [cytosol]

179. L-alanyl-L-glutamine diffusion extracellular to periplasm
   L-alanyl-L-glutamine [extracellular space] <-> L-alanyl-L-glutamine [periplasm]

180. L-alanyl-L-glutamine transport via ABC system, periplasmatic
   L-alanyl-L-glutamine [periplasm] + ATP [cytosol] + Water [cytosol] -> ADP [cytosol] + L-alanyl-L-glutamine [cytosol] + proton [cytosol] + hydrogenphosphate [cytosol]

181. L-alanyl-L-glutamate diffusion extracellular to periplasm
   L-alanyl-L-glutamate [extracellular space] <-> L-alanyl-L-glutamate [periplasm]

182. L-alanyl-L-glutamate transport via ABC system, periplasmatic
   L-alanyl-L-glutamate [periplasm] + ATP [cytosol] + Water [cytosol] -> ADP [cytosol] + L-alanyl-L-glutamate [cytosol] + proton [cytosol] + hydrogenphosphate [cytosol]

183. L-alanylglycine diffusion extracellular to periplasm
   L-alanylglycine [extracellular space] <-> L-alanylglycine [periplasm]

184. L-alanylglycine transport via ABC system, periplasmatic
   L-alanylglycine [periplasm] + ATP [cytosol] + Water [cytosol] -> ADP [cytosol] + L-alanylglycine [cytosol] + proton [cytosol] + hydrogenphosphate [cytosol]

185. L-alanyl-L-histidine diffusion extracellular to periplasm
   L-alanyl-L-histidine [extracellular space] <-> L-alanyl-L-histidine [periplasm]

186. L-alanyl-L-histidine transport via ABC system, periplasmatic
   L-alanyl-L-histidine [periplasm] + ATP [cytosol] + Water [cytosol] -> ADP [cytosol] + L-alanyl-L-histidine [cytosol] + proton [cytosol] + hydrogenphosphate [cytosol]

187. L-alanyl-L-leucine diffusion extracellular to periplasm
   L-alanyl-L-leucine [extracellular space] <-> L-alanyl-L-leucine [periplasm]

188. L-alanyl-L-leucine transport via ABC system, periplasmatic
   L-alanyl-L-leucine [periplasm] + ATP [cytosol] + Water [cytosol] -> ADP [cytosol] + L-alanyl-L-leucine [cytosol] + proton [cytosol] + hydrogenphosphate [cytosol]

189. L-alanyl-L-threonine diffusion extracellular to periplasm
   L-alanyl-L-threonine [extracellular space] <-> L-alanyl-L-threonine [periplasm]

190. L-alanyl-L-threonine transport via ABC system, periplasmatic
   L-alanyl-L-threonine [periplasm] + ATP [cytosol] + Water [cytosol] -> ADP [cytosol] + L-alanyl-L-threonine [cytosol] + proton [cytosol] + hydrogenphosphate [cytosol]

191. D-alanine diffusion extracellular to periplasm
   D-alanine [extracellular space] <-> D-alanine [periplasm]

192. D-Alanine Transport via Proton Symport, periplasmatic
   D-alanine [periplasm] + proton [periplasm] <-> D-alanine [cytosol] + proton [cytosol]

193. L-alanine diffusion extracellular to periplasm
   L-alanine [extracellular space] <-> L-alanine [periplasm]

194. Transport of Alanine via Pat4, periplasmatic
   L-alanine [periplasm] <-> L-alanine [cytosol]

195. L-alanine transport in via proton symport, periplasmatic
   L-alanine [periplasm] + proton [periplasm] -> L-alanine [cytosol] + proton [cytosol]

196. Allantoin diffusion extracellular to periplasm
   Allantoin [extracellular space] <-> Allantoin [periplasm]

197. Allatoin transport in via proton symport, periplasmatic
   Allantoin [periplasm] + proton [periplasm] <-> Allantoin [cytosol] + proton [cytosol]

198. 4-Hydroxyalprazolam Glucuronide diffusion extracellular to periplasm
   4-Hydroxyalprazolam Glucuronide [extracellular space] <-> 4-Hydroxyalprazolam Glucuronide [periplasm]

199. Glucuronate transport in via proton symport 4-Hydroxyalprazolam Glucuronide, periplasmatic
   4-Hydroxyalprazolam Glucuronide [periplasm] + proton [periplasm] -> 4-Hydroxyalprazolam Glucuronide [cytosol] + proton [cytosol]

200. beta-glucuronidase reaction product export 4-Hydroxyalprazolam, periplasmatic
   4-Hydroxyalprazolam [cytosol] -> 4-Hydroxyalprazolam [periplasm]

201. 4-Hydroxyalprazolam diffusion extracellular to periplasm
   4-Hydroxyalprazolam [extracellular space] <-> 4-Hydroxyalprazolam [periplasm]

202. Alpha-Hydroxyalprazolam Glucuronide diffusion extracellular to periplasm
   Alpha-Hydroxyalprazolam Glucuronide [extracellular space] <-> Alpha-Hydroxyalprazolam Glucuronide [periplasm]

203. Glucuronate transport in via proton symport Alpha-Hydroxyalprazolam Glucuronide, periplasmatic
   Alpha-Hydroxyalprazolam Glucuronide [periplasm] + proton [periplasm] -> Alpha-Hydroxyalprazolam Glucuronide [cytosol] + proton [cytosol]

204. beta-glucuronidase reaction product export Alpha-Hydroxyalprazolam, periplasmatic
   Alpha-Hydroxyalprazolam [cytosol] -> Alpha-Hydroxyalprazolam [periplasm]

205. Alpha-Hydroxyalprazolam diffusion extracellular to periplasm
   Alpha-Hydroxyalprazolam [extracellular space] <-> Alpha-Hydroxyalprazolam [periplasm]

206. Desmethylalfentanil Glucuronide (AM14 Glucuronide) diffusion extracellular to periplasm
   Desmethylalfentanil Glucuronide (AM14 Glucuronide) [extracellular space] <-> Desmethylalfentanil Glucuronide (AM14 Glucuronide) [periplasm]

207. Glucuronate transport in via proton symport Desmethylalfentanil Glucuronide (AM14 Glucuronide), periplasmatic
   Desmethylalfentanil Glucuronide (AM14 Glucuronide) [periplasm] + proton [periplasm] -> Desmethylalfentanil Glucuronide (AM14 Glucuronide) [cytosol] + proton [cytosol]

208. beta-glucuronidase reaction product export Desmethylalfentanil (AM14), periplasmatic
   Desmethylalfentanil (AM14) [cytosol] -> Desmethylalfentanil (AM14) [periplasm]

209. Desmethylalfentanil (AM14) diffusion extracellular to periplasm
   Desmethylalfentanil (AM14) [extracellular space] <-> Desmethylalfentanil (AM14) [periplasm]

210. beta-glucuronidase reaction product export AM1c (cyclosporine), periplasmatic
   AM1c (cyclosporine) [cytosol] -> AM1c (cyclosporine) [periplasm]

211. AM1c (cyclosporine) diffusion extracellular to periplasm
   AM1c (cyclosporine) [extracellular space] <-> AM1c (cyclosporine) [periplasm]

212. AM1c-glucuronide (cyclosporine) diffusion extracellular to periplasm
   AM1c-glucuronide (cyclosporine) [extracellular space] <-> AM1c-glucuronide (cyclosporine) [periplasm]

Subsystem: Transport, periplasmatic